Pathway: Aminobenzoate degradation - Sulfitobacter sp. TCYB15
KEGG pathway suly00627
Organism: Sulfitobacter sp. TCYB15 (Prokaryotes > Bacteria > Alphaproteobacteria > Sulfitobacter)
Genes are placed on KEGG's reference pathway by orthology. The organism may not use every step.
Only part of this genome's gene assignments is listed here.
Class: Metabolism > Xenobiotics biodegradation and metabolism

Reactions:
Benzonitrile => Benzamide. Benzonitrile + H2O <=> Benzamide (R05596, EC 4.2.1.84). Catalysed by nitrile hydratase subunit alpha: nthA (ABM428_15370); nitrile hydratase subunit beta: nthB (ABM428_15375).
Benzamide => Benzoate. Benzamide + H2O <=> Benzoate + Ammonia (R05590, EC 3.5.1.4). Catalysed by amidase: ABM428_08800.
